Riboflavin metabolism in Corynebacterium lactis RW2-5
Subsystem of KBase model GCF_001274895.1, a genome-scale metabolic model of Corynebacterium lactis RW2-5. It holds 9 reactions and 5 genes.
The model file names no subsystems; reactions are grouped by the subsystem or pathway that their identifiers have in BiGG, VMH, KEGG or MetaCyc, so a group may be only a fragment of its pathway.

1. D-ribulose 5-phosphate formate-lyase (L-3,4-dihydroxybutan-2-one 4-phosphate-forming), EC 4.1.99.12
   D-Ribulose5-phosphate => Formate + H+ + 3-4-dihydroxy-2-butanone4-phosphate  (cytosol)
   Genes: CLAC_RS06020
   KEGG R07281

2. 5-amino-6-(D-ribitylamino)uracil butanedionetransferase, EC 2.5.1.78
   4--1-D-Ribitylamino-5-aminouracil + 3-4-dihydroxy-2-butanone4-phosphate <=> 2 H2O + Phosphate + H+ + 6-7-Dimethyl-8--1-D-ribityllumazine  (cytosol)
   Genes: CLAC_RS06025
   KEGG R04457

3. 6,7-Dimethyl-8-(1-D-ribityl)lumazine:6,7-dimethyl-8-(1-D-ribityl)lumazine 2,3-butanediyltransferase, EC 2.5.1.9
   H+ + 2 6-7-Dimethyl-8--1-D-ribityllumazine => Riboflavin + 4--1-D-Ribitylamino-5-aminouracil  (cytosol)
   Genes: CLAC_RS06015
   KEGG R00066

4. ATP:riboflavin 5'-phosphotransferase, EC 2.7.1.26
   ATP + Riboflavin <=> ADP + FMN + H+  (cytosol)
   Genes: CLAC_RS05280
   KEGG R00549

5. ATP:FMN adenylyltransferase, EC 2.7.7.2
   ATP + FMN => PPi + FAD  (cytosol)
   Genes: CLAC_RS05280
   KEGG R00161

6. GTP 7,8-8,9-dihydrolase (diphosphate-forming), EC 3.5.4.25
   3 H2O + GTP => PPi + Formate + 3 H+ + 2,5-Diamino-6-(5'-phosphoribosylamino)-4-pyrimidineone  (cytosol)
   Genes: CLAC_RS06020
   KEGG R00425

7. 2,5-Diamino-6-hydroxy-4-(5-phosphoribosylamino)-pyrimidine 2-aminohydrolase, EC 3.5.4.26
   H2O + H+ + 2,5-Diamino-6-(5'-phosphoribosylamino)-4-pyrimidineone => NH3 + 5-Amino-6--5-phosphoribosylaminouracil  (cytosol)
   Genes: CLAC_RS06010
   KEGG R03459

8. 5-amino-6-(5-phosphoribitylamino)uracil:NADP+ 1'-oxidoreductase, EC 1.1.1.193
   NADP + 5-Amino-6--5-phosphoribitylaminouracil <=> NADPH + H+ + 5-Amino-6--5-phosphoribosylaminouracil  (cytosol)
   Genes: CLAC_RS06010
   KEGG R03458

9. pyrimidine phosphatase, EC 3.1.3.-, 3.1.3.104
   H2O + 5-Amino-6--5-phosphoribitylaminouracil => Phosphate + 4--1-D-Ribitylamino-5-aminouracil  (cytosol)
   KEGG R07280

Genes: CLAC_RS06020, CLAC_RS05280, CLAC_RS06025, CLAC_RS06015, CLAC_RS06010